One subsystem of AGORA2 Campylobacter fetus subsp fetus 82 40, a genome-scale metabolic model of Campylobacter fetus subsp fetus 82 40, version 2.01: 8 reactions and 7 genes.

reaction | equation | compartment | EC | gene rule | PMID
Ferrochelatase, Cytosol | Fe2+ + Protoporphyrin → 2 proton + Protoheme | cytosol | - | g.1066.peg.1423 | -
glutamate-1-semialdehyde aminotransferase | L-Glutamate 1-semialdehyde ⇌ 5-Amino-4-oxopentanoate | cytosol | 5.4.3.8 | g.1066.peg.895 | -
Porphobilinogen Synthase | 2 5-Amino-4-oxopentanoate → 2 Water + proton + Porphobilinogen | cytosol | 4.2.1.24 | g.1066.peg.165 | -
Hydroxymethylbilane Synthase | Water + 4 Porphobilinogen → Hydroxymethylbilane + 4 Ammonium | cytosol | 2.5.1.61, 4.3.1.8 | g.1066.peg.1517 | -
Uroporphyrinogen-Iii Synthase | Hydroxymethylbilane → Water + Uroporphyrinogen III | cytosol | 4.2.1.75 | g.1066.peg.1 | -
Uroporphyrinogen Decarboxylase (Uroporphyrinogen Iii) | 4 proton + Uroporphyrinogen III → 4 Carbon dioxide + Coproporphyrinogen III | cytosol | 4.1.1.37 | g.1066.peg.919 | -
Coproporphyrinogen Oxidase (O2 Required) | Coproporphyrinogen III + 2 proton + O2 → 2 Carbon dioxide + 2 Water + Protoporphyrinogen IX | cytosol | 1.3.3.3 | g.1066.peg.775 | -
uroporphyrinogen decarboxylase (uroporphyrinogen I) | UroporphyrinogenI + 4 proton → 4 Carbon dioxide + Coproporphyrinogen I | cytosol | 4.1.1.37 | g.1066.peg.919 | -

Subsystem: Heme synthesis